One subsystem of m2GEM (ssbio/Alveolar-Macrophage), a genome-scale metabolic model of Homo sapiens: 20 reactions and 15 genes.

1. MAR02190, EC 2.3.1.199
   H+ + malonyl-CoA + palmitoyl-CoA -> 3-oxooctadecanoyl-CoA + CO2 + CoA  (cytosol)
   Genes: ELOVL5 or ELOVL1 or ELOVL4 or ELOVL3 or ELOVL7 or ELOVL6 or ELOVL2
   Evidence: PMID 16564093, 19505953, 17583696, 12032166, 11567032

2. 3-hydroxyoctadecanoyl-CoA:NADP+ oxidoreductase, EC 1.1.1.330
   3-oxooctadecanoyl-CoA + H+ + NADPH -> 3-hydroxyoctadecanoyl-CoA + NADP+  (cytosol)
   Genes: HSD17B12
   Evidence: PMID 10479480, 12482854

3. MAR02193, EC 4.2.1.134
   3-hydroxyoctadecanoyl-CoA -> (2E)-octadecenoyl-CoA + H2O  (cytosol)
   Genes: HACD3 or HIGD2A or HACD1 or HACD4 or HACD2
   Evidence: PMID 16564093, 4379659

4. octadecanoyl-CoA:NADP+ trans-2-oxidoreductase, EC 1.3.1.93
   (2E)-octadecenoyl-CoA + H+ + NADPH -> NADP+ + stearoyl-CoA  (cytosol)
   Genes: TECR or TECRL
   Evidence: PMID 12482854, 10479480

5. MAR02201, EC 2.3.1.199
   H+ + malonyl-CoA + stearoyl-CoA -> 3-oxoeicosanoyl-CoA + CO2 + CoA  (cytosol)
   Genes: ELOVL5 or ELOVL1 or ELOVL4 or ELOVL3 or ELOVL7 or ELOVL6 or ELOVL2
   Evidence: PMID 10479480

6. MAR02202, EC 1.1.1.330
   3-oxoeicosanoyl-CoA + H+ + NADPH -> 3-hydroxyeicosanoyl-CoA + NADP+  (cytosol)
   Genes: HSD17B12
   Evidence: PMID 10479480

7. MAR02203, EC 4.2.1.134
   3-hydroxyeicosanoyl-CoA -> (2E)-eicosenoyl-CoA + H2O  (cytosol)
   Genes: HACD3 or HIGD2A or HACD1 or HACD4 or HACD2
   Evidence: PMID 10479480

8. MAR02204, EC 1.3.1.93
   (2E)-eicosenoyl-CoA + H+ + NADPH -> eicosanoyl-CoA + NADP+  (cytosol)
   Genes: TECR or TECRL
   Evidence: PMID 10479480

9. MAR02205, EC 2.3.1.199
   eicosanoyl-CoA + H+ + malonyl-CoA -> 3-oxodocosanoyl-CoA + CO2 + CoA  (cytosol)
   Genes: ELOVL5 or ELOVL1 or ELOVL4 or ELOVL3 or ELOVL7 or ELOVL6 or ELOVL2
   Evidence: PMID 10479480, 19826053

10. MAR02208, EC 1.1.1.330
   3-oxodocosanoyl-CoA + H+ + NADPH -> 3-hydroxydocosanoyl-CoA + NADP+  (cytosol)
   Genes: HSD17B12
   Evidence: PMID 10479480

11. MAR02209, EC 4.2.1.134
   3-hydroxydocosanoyl-CoA -> (2E)-docosenoyl-CoA + H2O  (cytosol)
   Genes: HACD3 or HIGD2A or HACD1 or HACD4 or HACD2
   Evidence: PMID 10479480

12. MAR02210, EC 1.3.1.93
   (2E)-docosenoyl-CoA + H+ + NADPH -> docosanoyl-CoA + NADP+  (cytosol)
   Genes: TECR or TECRL
   Evidence: PMID 10479480

13. MAR02211, EC 2.3.1.199
   docosanoyl-CoA + H+ + malonyl-CoA -> 3-oxotetracosanoyl-CoA + CO2 + CoA  (cytosol)
   Genes: ELOVL5 or ELOVL1 or ELOVL4 or ELOVL3 or ELOVL7 or ELOVL6 or ELOVL2
   Evidence: PMID 10479480

14. MAR02212, EC 1.1.1.330
   3-oxotetracosanoyl-CoA + H+ + NADPH -> 3-hydroxytetracosanoyl-CoA + NADP+  (cytosol)
   Genes: HSD17B12
   Evidence: PMID 10479480

15. MAR02213, EC 4.2.1.134
   3-hydroxytetracosanoyl-CoA -> (2E)-tetracosenoyl-CoA + H2O  (cytosol)
   Genes: HACD3 or HIGD2A or HACD1 or HACD4 or HACD2
   Evidence: PMID 10479480

16. MAR02214, EC 1.3.1.93
   (2E)-tetracosenoyl-CoA + H+ + NADPH -> NADP+ + tetracosanoyl-CoA  (cytosol)
   Genes: TECR or TECRL
   Evidence: PMID 10479480

17. MAR02215, EC 2.3.1.199
   H+ + malonyl-CoA + tetracosanoyl-CoA -> 3-oxohexacosanoyl-CoA + CO2 + CoA  (cytosol)
   Genes: ELOVL5 or ELOVL1 or ELOVL4 or ELOVL3 or ELOVL7 or ELOVL6 or ELOVL2
   Evidence: PMID 18728184, 16036915

18. MAR02217, EC 1.1.1.330
   3-oxohexacosanoyl-CoA + H+ + NADPH -> 3-hydroxyhexacosanoyl-CoA + NADP+  (cytosol)
   Genes: HSD17B12

19. MAR02218, EC 4.2.1.134
   3-hydroxyhexacosanoyl-CoA -> (2E)-hexacosenoyl-CoA + H2O  (cytosol)
   Genes: HACD3 or HIGD2A or HACD1 or HACD4 or HACD2

20. MAR02219, EC 1.3.1.93
   (2E)-hexacosenoyl-CoA + H+ + NADPH -> hexacosanoyl-CoA + NADP+  (cytosol)
   Genes: TECR or TECRL

Subsystem: Fatty acid elongation (even-chain)